Cholesterol metabolism in Staphylococcus aureus M1198
Subsystem of AGORA2 Staphylococcus aureus M1198, a genome-scale metabolic model of Staphylococcus aureus M1198, version 2.01. It holds 6 reactions and 5 genes.

1. Dimethylallyltranstransferase (DMATT), EC 2.5.1.1
   Dimethylallyl diphosphate + Isopentenyl diphosphate → Geranyl diphosphate + Diphosphate  (cytosol)
   Genes: unknown genes and U73_RS07080 and unknown gene

2. Geranyltranstransferase (GRTT), EC 2.5.1.10
   Geranyl diphosphate + Isopentenyl diphosphate → Farnesyl diphosphate + Diphosphate  (cytosol)
   Genes: unknown gene and U73_RS07080 and unknown genes

3. farnesyl-diphosphate:farnesyl-diphosphate farnesyltransferase (4,4-diapophytoene forming) (FRDPFT)
   2 Farnesyl diphosphate → Dehydrosqualene + 2 Diphosphate  (cytosol)
   Genes: U73_RS12530

4. Farnesyltranstransferase (FRTT), EC 2.5.1.29
   Farnesyl diphosphate + Isopentenyl diphosphate → 2-trans,6-trans,10-trans-geranylgeranyl diphosphate(3-) + Diphosphate  (cytosol)
   Genes: U73_RS06830 or U73_RS06840

5. Farnesyltranstransferase (Trans, Trans, Cis-Geranylgeranyl Diphosphate-Generating) (FT), EC 2.5.1.-
   Farnesyl diphosphate + Isopentenyl diphosphate → Diphosphate + trans,trans,cis-Geranylgeranyl diphosphate  (cytosol)
   Genes: U73_RS05805

6. (R)-Mevalonate:NADP+ Oxidoreductase (Coa Acylating) (r0488), EC 1.1.1.34
   Coenzyme A + (R)-mevalonate + 2 Nicotinamide adenine dinucleotide phosphate ⇌ 2 proton + Hydroxymethylglutaryl-CoA + 2 Nicotinamide adenine dinucleotide phosphate - reduced  (cytosol)

Genes: U73_RS07080, U73_RS12530, U73_RS06830, U73_RS06840, U73_RS05805